Pathway: Pinene, camphor and geraniol degradation - Sphingobacterium sp. CZ-2
KEGG pathway sphz00907
Organism: Sphingobacterium sp. CZ-2 (Prokaryotes > Bacteria > Bacteroidota > Sphingobacterium)
The steps and any description are KEGG's general ones. This genome's genes are matched to them by orthology.
Class: Metabolism > Metabolism of terpenoids and polyketides

Reactions
3-Hydroxy-3-(4-methylpent-3-en-1-yl)glutaryl-CoA => 7-Methyl-3-oxo-6-octenoyl-CoA. 3-Hydroxy-3-(4-methylpent-3-en-1-yl)glutaryl-CoA <=> 7-Methyl-3-oxo-6-octenoyl-CoA + Acetate (R08090, EC 4.1.3.4). Catalysed by hydroxymethylglutaryl-CoA lyase: E3D81_00025.
7-Methyl-3-oxo-6-octenoyl-CoA => 5-Methylhex-4-enoyl-CoA. 7-Methyl-3-oxo-6-octenoyl-CoA + CoA <=> 5-Methylhex-4-enoyl-CoA + Acetyl-CoA (R08091, EC 2.3.1.16). Catalysed by acetyl-CoA acyltransferase: E3D81_14695.
(2E)-5-Methylhexa-2,4-dienoyl-CoA => 3-Hydroxy-5-methylhex-4-enoyl-CoA. (2E)-5-Methylhexa-2,4-dienoyl-CoA + H2O <=> 3-Hydroxy-5-methylhex-4-enoyl-CoA (R08093, EC 4.2.1.17). Catalysed by 3-hydroxyacyl-CoA dehydrogenase / enoyl-CoA hydratase / 3-hydroxybutyryl-CoA epimerase: E3D81_13870.
3-Hydroxy-5-methylhex-4-enoyl-CoA => 5-Methyl-3-oxo-4-hexenoyl-CoA. 3-Hydroxy-5-methylhex-4-enoyl-CoA + NAD+ <=> 5-Methyl-3-oxo-4-hexenoyl-CoA + NADH + H+ (R08094, EC 1.1.1.35). Catalysed by 3-hydroxyacyl-CoA dehydrogenase / enoyl-CoA hydratase / 3-hydroxybutyryl-CoA epimerase: E3D81_13870.
5-Methyl-3-oxo-4-hexenoyl-CoA => 3-Methylcrotonyl-CoA. 5-Methyl-3-oxo-4-hexenoyl-CoA + CoA <=> 3-Methylcrotonyl-CoA + Acetyl-CoA (R08095, EC 2.3.1.16). Catalysed by acetyl-CoA acyltransferase: E3D81_14695.
cis-2-Methyl-5-isopropylhexa-2,5-dienoyl-CoA => 3-Hydroxy-2,6-dimethyl-5-methylene-heptanoyl-CoA. cis-2-Methyl-5-isopropylhexa-2,5-dienoyl-CoA + H2O <=> 3-Hydroxy-2,6-dimethyl-5-methylene-heptanoyl-CoA (R06411, EC 4.2.1.17). Catalysed by 3-hydroxyacyl-CoA dehydrogenase / enoyl-CoA hydratase / 3-hydroxybutyryl-CoA epimerase: E3D81_13870.
trans-2-Methyl-5-isopropylhexa-2,5-dienoyl-CoA => 3-Hydroxy-2,6-dimethyl-5-methylene-heptanoyl-CoA. trans-2-Methyl-5-isopropylhexa-2,5-dienoyl-CoA + H2O <=> 3-Hydroxy-2,6-dimethyl-5-methylene-heptanoyl-CoA (R06412, EC 4.2.1.17). Catalysed by 3-hydroxyacyl-CoA dehydrogenase / enoyl-CoA hydratase / 3-hydroxybutyryl-CoA epimerase: E3D81_13870.
